Pathway: Metabolic pathways - Mesocricetus auratus (golden hamster) (part 14 of 15)
KEGG pathway maua01100
Organism: Mesocricetus auratus (golden hamster) (Eukaryotes > Animals > Mammals > Rodents)
Derived from the reference map by orthology, which does not show that the pathway is active here.

[Further reactions]
- Protein lysine <=> Protein N6-methyl-L-lysine. Protein lysine + S-Adenosyl-L-methionine <=> Protein N6-methyl-L-lysine + S-Adenosyl-L-homocysteine (R03875, EC 2.1.1.354, 2.1.1.355, 2.1.1.356, 2.1.1.357, 2.1.1.359, 2.1.1.360, 2.1.1.361, 2.1.1.364, 2.1.1.367, 2.1.1.370, 2.1.1.371, 2.1.1.60). Catalysed by [histone H3]-lysine9 N-methyltransferase (ecotropic virus integration site 1 protein): Mecom (101844454); [histone H3]-lysine4 N-trimethyltransferase ASH1L: Ash1l (101823215); [histone H3]-lysine4 N-trimethyltransferase MLL1: Kmt2a (101829158); [histone H3]-lysine4 N-trimethyltransferase MLL2: Kmt2d (101839981); [histone H3]-lysine4 N-trimethyltransferase MLL3: Kmt2c (101836405); [histone H3]-lysine4 N-trimethyltransferase MLL5: Kmt2e (101824199); [histone H3]-lysine9 N-trimethyltransferase SUV39H: Suv39h1 (101838624), Suv39h2 (101844757); [histone H3]-lysine9 N-trimethyltransferase EHMT: Ehmt1 (101823944), Ehmt2 (101829402); [histone H3]-lysine4 N-trimethyltransferase SETD1: Setd1a (101826219), Setd1b (101829014); [histone H3]-lysine36 N-trimethyltransferase: Setd2 (101830442); [histone H3]-lysine36 N-dimethyltransferase NSD2: Nsd2 (101825729); [histone H3]-lysine4 N-dimethyltransferase / [histone H3]-lysine27 N-dimethyltransferase: Nsd3 (101843019); [histone H3]-lysine4/36 N-trimethyltransferase SMYD: Smyd2 (101824904), Smyd3 (101838152), Smyd1 (101843772); [histone H3]-lysine79 N-trimethyltransferase: Dot1l (101827360); [histone H4]-lysine20 N-methyltransferase SETD8: 101824166, Kmt5a (101824988); [histone H3]-lysine27 N-trimethyltransferase EZH2: Ezh2 (101824592); [histone H3]-lysine4 N-methyltransferase: Setd7 (101833171); [histone H3]-lysine9 N-trimethyltransferase PRDM2: Prdm2 (101823048); [histone H3]-lysine36 N-dimethyltransferase SETMAR: 101833651; [histone H3]-lysine4 N-trimethyltransferase MLL4: Kmt2b (101835352); [histone H3]-lysine36 N-dimethyltransferase NSD1: Nsd1 (101826029); [histone H3]-lysine27 N-trimethyltransferase EZH1: Ezh1 (101829787); calmodulin-lysine N-methyltransferase: Camkmt (101830081); [histone H4]-lysine20 N-methyltransferase PRDM6: Prdm6 (101825910); [histone H3]-lysine4 N-trimethyltransferase PRDM7/9: Prdm9 (101825348); [histone H3]-lysine9 N-methyltransferase: Prdm16 (101840940).
- Protein N6-methyl-L-lysine <=> Protein N6,N6-dimethyl-L-lysine. S-Adenosyl-L-methionine + Protein N6-methyl-L-lysine <=> S-Adenosyl-L-homocysteine + Protein N6,N6-dimethyl-L-lysine (R04866, EC 2.1.1.354, 2.1.1.355, 2.1.1.356, 2.1.1.357, 2.1.1.359, 2.1.1.360, 2.1.1.362, 2.1.1.370, 2.1.1.371, 2.1.1.60). Catalysed by [histone H3]-lysine4 N-trimethyltransferase ASH1L: Ash1l; [histone H3]-lysine4 N-trimethyltransferase MLL1: Kmt2a; [histone H3]-lysine4 N-trimethyltransferase MLL2: Kmt2d; [histone H3]-lysine4 N-trimethyltransferase MLL3: Kmt2c; [histone H3]-lysine4 N-trimethyltransferase MLL5: Kmt2e; [histone H3]-lysine9 N-trimethyltransferase SUV39H: Suv39h1, Suv39h2; [histone H3]-lysine9 N-trimethyltransferase EHMT: Ehmt1, Ehmt2; [histone H3]-lysine4 N-trimethyltransferase SETD1: Setd1a, Setd1b; [histone H3]-lysine36 N-trimethyltransferase: Setd2; [histone H3]-lysine36 N-dimethyltransferase NSD2: Nsd2; [histone H3]-lysine4 N-dimethyltransferase / [histone H3]-lysine27 N-dimethyltransferase: Nsd3; [histone H3]-lysine4/36 N-trimethyltransferase SMYD: Smyd2, Smyd3, Smyd1; [histone H3]-lysine79 N-trimethyltransferase: Dot1l; [histone H4]-N-methyl-L-lysine20 N-methyltransferase: Kmt5c (101828847), Kmt5b (101833552); [histone H3]-lysine27 N-trimethyltransferase EZH2: Ezh2; [histone H3]-lysine9 N-trimethyltransferase PRDM2: Prdm2; [histone H3]-lysine36 N-dimethyltransferase SETMAR: 101833651; [histone H3]-lysine4 N-trimethyltransferase MLL4: Kmt2b; [histone H3]-lysine36 N-dimethyltransferase NSD1: Nsd1; [histone H3]-lysine27 N-trimethyltransferase EZH1: Ezh1; calmodulin-lysine N-methyltransferase: Camkmt; [histone H3]-lysine4 N-trimethyltransferase PRDM7/9: Prdm9.
- Protein N6,N6-dimethyl-L-lysine <=> Protein N6,N6,N6-trimethyl-L-lysine. S-Adenosyl-L-methionine + Protein N6,N6-dimethyl-L-lysine <=> S-Adenosyl-L-homocysteine + Protein N6,N6,N6-trimethyl-L-lysine (R04867, EC 2.1.1.354, 2.1.1.355, 2.1.1.356, 2.1.1.359, 2.1.1.360, 2.1.1.366, 2.1.1.60). Catalysed by [histone H3]-lysine4 N-trimethyltransferase ASH1L: Ash1l; [histone H3]-lysine4 N-trimethyltransferase MLL1: Kmt2a; [histone H3]-lysine4 N-trimethyltransferase MLL2: Kmt2d; [histone H3]-lysine4 N-trimethyltransferase MLL3: Kmt2c; [histone H3]-lysine4 N-trimethyltransferase MLL5: Kmt2e; [histone H3]-lysine9 N-trimethyltransferase SUV39H: Suv39h1, Suv39h2; [histone H3]-lysine9 N-trimethyltransferase EHMT: Ehmt1, Ehmt2; [histone H3]-N6,N6-dimethyl-lysine9 N-methyltransferase: Setdb1 (101843804); [histone H3]-lysine4 N-trimethyltransferase SETD1: Setd1a, Setd1b; [histone H3]-lysine36 N-trimethyltransferase: Setd2; [histone H3]-lysine36 N-dimethyltransferase NSD2: Nsd2; [histone H3]-lysine4 N-dimethyltransferase / [histone H3]-lysine27 N-dimethyltransferase: Nsd3; [histone H3]-lysine4/36 N-trimethyltransferase SMYD: Smyd2, Smyd3, Smyd1; [histone H3]-lysine79 N-trimethyltransferase: Dot1l; [histone H3]-lysine27 N-trimethyltransferase EZH2: Ezh2; [histone H3]-lysine9 N-trimethyltransferase PRDM2: Prdm2; [histone H3]-lysine4 N-trimethyltransferase MLL4: Kmt2b; [histone H3]-lysine36 N-dimethyltransferase NSD1: Nsd1; [histone H3]-lysine27 N-trimethyltransferase EZH1: Ezh1; calmodulin-lysine N-methyltransferase: Camkmt; [histone H3]-lysine4 N-trimethyltransferase PRDM7/9: Prdm9.
- Glutaminyl-tRNA <=> L-Glutamyl-tRNA(Gln). Glutaminyl-tRNA + L-Glutamate + Orthophosphate + ADP <=> L-Glutamyl-tRNA(Gln) + L-Glutamine + ATP + H2O (R03905, EC 6.3.5.7). Catalysed by aspartyl-tRNA(Asn)/glutamyl-tRNA(Gln) amidotransferase subunit A: Qrsl1 (101823815); aspartyl-tRNA(Asn)/glutamyl-tRNA(Gln) amidotransferase subunit B: Gatb (101841207); aspartyl-tRNA(Asn)/glutamyl-tRNA(Gln) amidotransferase subunit C: Gatc (101833269).
- Chondroitin <=> Dermatan (R04104, EC 5.1.3.19). Catalysed by chondroitin-glucuronate 5-epimerase: Dsel (101822676), Dse (101838489).
- 3-Hydroxyisovaleryl-CoA <=> 3-Methylcrotonyl-CoA. 3-Hydroxyisovaleryl-CoA <=> 3-Methylcrotonyl-CoA + H2O (R04137, EC 4.2.1.17). Catalysed by enoyl-CoA hydratase: Echs1; enoyl-CoA hydratase / 3-hydroxyacyl-CoA dehydrogenase / 3,2-trans-enoyl-CoA isomerase: Ehhadh; enoyl-CoA hydratase / long-chain 3-hydroxyacyl-CoA dehydrogenase: Hadha.
- 2-Acyl-1-alkyl-sn-glycero-3-phosphate <=> 1-Alkyl-2-acylglycerol. 2-Acyl-1-alkyl-sn-glycero-3-phosphate + H2O <=> 1-Alkyl-2-acylglycerol + Orthophosphate (R04162, EC 3.1.3.4). Catalysed by phospholipid phosphatase: Plpp1, Plpp3, Plpp2.
- Globoside <=> alpha-D-Galactosyl-(1->4)-beta-D-galactosyl-(1->4)-beta-D-glucosyl-(1<->1)-ceramide. alpha-D-Galactosyl-(1->4)-beta-D-galactosyl-(1->4)-beta-D-glucosyl-(1<->1)-ceramide + N-Acetyl-D-galactosamine <=> Globoside + H2O (R04184, EC 3.2.1.52). Catalysed by hexosaminidase: Hexa, Hexb.
- alpha-D-Galactosyl-(1->4)-beta-D-galactosyl-(1->4)-beta-D-glucosyl-(1<->1)-ceramide <=> Lactosylceramide. alpha-D-Galactosyl-(1->4)-beta-D-galactosyl-(1->4)-beta-D-glucosyl-(1<->1)-ceramide + H2O <=> D-Galactose + Lactosylceramide (R03618, EC 3.2.1.22). Catalysed by alpha-galactosidase: Gla.
- (2S,3S)-3-Hydroxy-2-methylbutanoyl-CoA <=> 2-Methylacetoacetyl-CoA. (2S,3S)-3-Hydroxy-2-methylbutanoyl-CoA + NAD+ <=> 2-Methylacetoacetyl-CoA + NADH + H+ (R04203, EC 1.1.1.178, 1.1.1.35). Catalysed by 3-hydroxyacyl-CoA dehydrogenase: Hadh; enoyl-CoA hydratase / 3-hydroxyacyl-CoA dehydrogenase / 3,2-trans-enoyl-CoA isomerase: Ehhadh; 3-hydroxyacyl-CoA dehydrogenase / 3-hydroxy-2-methylbutyryl-CoA dehydrogenase: Hsd17b10 (101837486).
- (2S,3S)-3-Hydroxy-2-methylbutanoyl-CoA <=> 2-Methylbut-2-enoyl-CoA. (2S,3S)-3-Hydroxy-2-methylbutanoyl-CoA <=> 2-Methylbut-2-enoyl-CoA + H2O (R04204, EC 4.2.1.17). Catalysed by enoyl-CoA hydratase: Echs1; enoyl-CoA hydratase / 3-hydroxyacyl-CoA dehydrogenase / 3,2-trans-enoyl-CoA isomerase: Ehhadh; enoyl-CoA hydratase / long-chain 3-hydroxyacyl-CoA dehydrogenase: Hadha.
- 2-Methylbut-2-enoyl-CoA <=> (S)-2-Methylbutanoyl-CoA. (S)-2-Methylbutanoyl-CoA + Acceptor <=> 2-Methylbut-2-enoyl-CoA + Reduced acceptor (R03172, EC 1.3.8.1, 1.3.8.5, 1.3.8.7). Catalysed by butyryl-CoA dehydrogenase: Acads; acyl-CoA dehydrogenase: Acadm; short-chain 2-methylacyl-CoA dehydrogenase: Acadsb.
- 2-Aminoethylphosphonate <=> CMP-2-aminoethylphosphonate. CTP + 2-Aminoethylphosphonate <=> Diphosphate + CMP-2-aminoethylphosphonate (R04247, EC 2.7.7.14). Catalysed by ethanolamine-phosphate cytidylyltransferase: Pcyt2.
- CMP-2-aminoethylphosphonate <=> Diacylglyceryl-2-aminoethylphosphonate. CMP-2-aminoethylphosphonate + 1,2-Diacyl-sn-glycerol <=> CMP + Diacylglyceryl-2-aminoethylphosphonate (R04920, EC 2.7.8.1). Catalysed by ethanolaminephosphotransferase: Selenoi; choline/ethanolamine phosphotransferase: Cept1.
- trans-3-Hydroxy-L-proline <=> 1-Pyrroline-2-carboxylate. trans-3-Hydroxy-L-proline <=> 1-Pyrroline-2-carboxylate + H2O (R04374, EC 4.2.1.77). Catalysed by trans-L-3-hydroxyproline dehydratase: L3hypdh (101836204).
- 1-(1-Alkenyl)-sn-glycero-3-phosphoethanolamine <=> O-1-Alk-1-enyl-2-acyl-sn-glycero-3-phosphoethanolamine. Acyl-CoA + 1-(1-Alkenyl)-sn-glycero-3-phosphoethanolamine <=> CoA + O-1-Alk-1-enyl-2-acyl-sn-glycero-3-phosphoethanolamine (R04413, EC 2.3.1.121). Catalysed by lysophospholipid acyltransferase: Lpcat4.
- O-1-Alk-1-enyl-2-acyl-sn-glycero-3-phosphoethanolamine <=> 1-Alkyl-2-acylglycerophosphoethanolamine. 1-Alkyl-2-acylglycerophosphoethanolamine + 2 Ferrocytochrome b5 + Oxygen + 2 H+ <=> O-1-Alk-1-enyl-2-acyl-sn-glycero-3-phosphoethanolamine + 2 Ferricytochrome b5 + 2 H2O (R04571, EC 1.14.19.77). Catalysed by plasmanylethanolamine desaturase: Peds1 (101832721).
- O-1-Alk-1-enyl-2-acyl-sn-glycero-3-phosphoethanolamine <=> 1-Alkenyl-2-acylglycerol. O-1-Alk-1-enyl-2-acyl-sn-glycero-3-phosphoethanolamine + CMP <=> 1-Alkenyl-2-acylglycerol + CDP-ethanolamine (R07384, EC 2.7.8.1). Catalysed by ethanolaminephosphotransferase: Selenoi; choline/ethanolamine phosphotransferase: Cept1.
- O-1-Alk-1-enyl-2-acyl-sn-glycero-3-phosphoethanolamine <=> 2-Acyl-1-(1-alkenyl)-sn-glycero-3-phosphate. O-1-Alk-1-enyl-2-acyl-sn-glycero-3-phosphoethanolamine + H2O <=> 2-Acyl-1-(1-alkenyl)-sn-glycero-3-phosphate + Ethanolamine (R07385, EC 3.1.4.4). Catalysed by phospholipase D1/2: Pld1, Pld2; phospholipase D3/4: Pld4, Pld3.
- Phosphatidylinositol-3,4,5-trisphosphate <=> 1-Phosphatidyl-D-myo-inositol 4,5-bisphosphate. Phosphatidylinositol-3,4,5-trisphosphate + H2O <=> 1-Phosphatidyl-D-myo-inositol 4,5-bisphosphate + Orthophosphate (R04513, EC 3.1.3.67). Catalysed by phosphatidylinositol-3,4,5-trisphosphate 3-phosphatase and dual-specificity protein phosphatase PTEN: Pten.
- Phosphatidylinositol-3,4,5-trisphosphate <=> 1-Phosphatidyl-D-myo-inositol 4,5-bisphosphate. ATP + 1-Phosphatidyl-D-myo-inositol 4,5-bisphosphate <=> ADP + Phosphatidylinositol-3,4,5-trisphosphate (R04545, EC 2.7.1.153). Catalysed by phosphatidylinositol-4,5-bisphosphate 3-kinase catalytic subunit alpha/beta/delta: Pik3cb (101823280), Pik3cd (101828739), Pik3ca (101843471); phosphatidylinositol-4,5-bisphosphate 3-kinase catalytic subunit gamma: Pik3cg (101833768).
- D-Galactosyl-N-acetyl-D-galactosaminyl-(N-acetylneuraminyl)-D-galactosyl-D-glucosylceramide <=> N-Acetyl-D-galactosaminyl-(N-acetylneuraminyl)-D-galactosyl-D-glucosylceramide. D-Galactosyl-N-acetyl-D-galactosaminyl-(N-acetylneuraminyl)-D-galactosyl-D-glucosylceramide + H2O <=> N-Acetyl-D-galactosaminyl-(N-acetylneuraminyl)-D-galactosyl-D-glucosylceramide + D-Galactose (R04633, EC 3.2.1.23). Catalysed by beta-galactosidase: Glb1.
- N-Acetyl-D-galactosaminyl-(N-acetylneuraminyl)-D-galactosyl-D-glucosylceramide <=> GM3. N-Acetyl-D-galactosaminyl-(N-acetylneuraminyl)-D-galactosyl-D-glucosylceramide + H2O <=> GM3 + N-Acetyl-D-galactosamine (R04586, EC 3.2.1.52). Catalysed by hexosaminidase: Hexa, Hexb.
- GM3 <=> Lactosylceramide. Lactosylceramide + N-Acetylneuraminate <=> GM3 + H2O (R03491, EC 3.2.1.18). Catalysed by sialidase-1: Neu1; sialidase-2/3/4: Neu3, Neu2, Neu4.
- 17alpha,21-Dihydroxy-5beta-pregnane-3,11,20-trione <=> Cortisone. 17alpha,21-Dihydroxy-5beta-pregnane-3,11,20-trione + NADP+ <=> Cortisone + NADPH + H+ (R02893, EC 1.3.1.3). Catalysed by 3-oxo-5-beta-steroid 4-dehydrogenase: Akr1d1.
- Dihydrocortisol <=> Cortisol. Dihydrocortisol + NADP+ <=> Cortisol + NADPH + H+ (R02841, EC 1.3.1.3). Catalysed by 3-oxo-5-beta-steroid 4-dehydrogenase: Akr1d1.
- 21-Deoxycortisol <=> 11beta-Hydroxyprogesterone. 21-Deoxycortisol + [Oxidized NADPH---hemoprotein reductase] + H2O <=> 11beta-Hydroxyprogesterone + [Reduced NADPH---hemoprotein reductase] + Oxygen (R04852, EC 1.14.14.19). Catalysed by steroid 17alpha-monooxygenase / 17alpha-hydroxyprogesterone deacetylase: Cyp17a1.
- 5-Hydroxyindoleacetaldehyde <=> 5-Hydroxyindoleacetate. 5-Hydroxyindoleacetaldehyde + NAD+ + H2O <=> 5-Hydroxyindoleacetate + H+ + NADH (R04903, EC 1.2.1.3). Catalysed by aldehyde dehydrogenase (NAD+): Aldh3a2, Aldh2, Aldh1b1; aldehyde dehydrogenase family 9 member A1: Aldh9a1; aldehyde dehydrogenase family 7 member A1: Aldh7a1.
- 5-Hydroxyindoleacetaldehyde <=> 5-Hydroxyindoleacetate. 5-Hydroxyindoleacetaldehyde + Oxygen + H2O <=> 5-Hydroxyindoleacetate + Hydrogen peroxide (R04904, EC 1.2.3.1). Catalysed by aldehyde oxidase: 101823275, 101823544, 101823809, 101842897.
- 5-Hydroxykynurenamine <=> 4,6-Dihydroxyquinoline. 5-Hydroxykynurenamine + H2O + Oxygen <=> 4,6-Dihydroxyquinoline + Ammonia + Hydrogen peroxide + H2O (R04908, EC 1.4.3.4). Catalysed by monoamine oxidase: Maob, Maoa.
- 5-Hydroxykynurenamine <=> 5-Hydroxykynurenine. 5-Hydroxykynurenamine + CO2 <=> 5-Hydroxykynurenine (R04909, EC 4.1.1.28). Catalysed by aromatic-L-amino-acid/L-tryptophan decarboxylase: Ddc.
- Se-Methyl-L-selenocysteine <=> Methaneselenol. Se-Methyl-L-selenocysteine + H2O <=> Pyruvate + Ammonia + Methaneselenol (R09366, EC 4.4.1.1, 4.4.1.13). Catalysed by kynurenine---oxoglutarate transaminase / cysteine-S-conjugate beta-lyase / glutamine---phenylpyruvate transaminase: Kyat1, Kyat3; cystathionine gamma-lyase: Cth.
- L-Selenocystathionine <=> Selenohomocysteine. L-Selenocystathionine + H2O <=> Selenohomocysteine + Ammonia + Pyruvate (R04941, EC 4.4.1.13). Catalysed by kynurenine---oxoglutarate transaminase / cysteine-S-conjugate beta-lyase / glutamine---phenylpyruvate transaminase: Kyat1, Kyat3.
- Selenohomocysteine <=> L-Selenomethionine. Selenohomocysteine + 5-Methyltetrahydropteroyltri-L-glutamate <=> L-Selenomethionine + Tetrahydropteroyltri-L-glutamate (R09365, EC 2.1.1.13). Catalysed by 5-methyltetrahydrofolate--homocysteine methyltransferase: Mtr.
- L-Selenomethionine <=> Methaneselenol. L-Selenomethionine + H2O <=> Methaneselenol + Ammonia + 2-Oxobutanoate (R04770, EC 4.4.1.1). Catalysed by cystathionine gamma-lyase: Cth.
- L-Selenomethionine <=> Selenomethionyl-tRNA(Met). ATP + L-Selenomethionine + tRNA(Met) <=> AMP + Diphosphate + Selenomethionyl-tRNA(Met) (R04773, EC 6.1.1.10). Catalysed by methionyl-tRNA synthetase: Mars1 (101834751), Mars2 (101839323).
- D-Urobilinogen <=> Bilirubin beta-diglucuronide. Bilirubin beta-diglucuronide + 2 H2O + 3 Reduced acceptor <=> D-Urobilinogen + 2 D-Glucuronate + 3 Acceptor (R04979, EC 3.2.1.31). Catalysed by beta-glucuronidase: Gusb.
- GA1 <=> GA2. GA1 + H2O <=> GA2 + D-Galactose (R05112, EC 3.2.1.23). Catalysed by beta-galactosidase: Glb1.
- GA2 <=> Lactosylceramide. GA2 + H2O <=> Lactosylceramide + N-Acetyl-D-galactosamine (R03492, EC 3.2.1.52). Catalysed by hexosaminidase: Hexa, Hexb.
- trans-3-Chloroacrylic acid <=> trans-3-Chloroallyl aldehyde. trans-3-Chloroallyl aldehyde + H2O <=> trans-3-Chloroacrylic acid + 2 H+ (R05237, EC 1.2.1.3). Catalysed by aldehyde dehydrogenase (NAD+): Aldh3a2, Aldh2, Aldh1b1.
- trans-3-Chloroallyl aldehyde <=> trans-3-Chloro-2-propene-1-ol. trans-3-Chloro-2-propene-1-ol + NAD+ <=> trans-3-Chloroallyl aldehyde + NADH + H+ (R05233, EC 1.1.1.1). Catalysed by S-(hydroxymethyl)glutathione dehydrogenase / alcohol dehydrogenase: 101844855.
- cis-3-Chloroacrylic acid <=> cis-3-Chloroallyl aldehyde. cis-3-Chloroallyl aldehyde + H2O <=> cis-3-Chloroacrylic acid + 2 H+ (R05238, EC 1.2.1.3). Catalysed by aldehyde dehydrogenase (NAD+): Aldh3a2, Aldh2, Aldh1b1.
- cis-3-Chloroallyl aldehyde <=> cis-3-Chloro-2-propene-1-ol. cis-3-Chloro-2-propene-1-ol + NAD+ <=> cis-3-Chloroallyl aldehyde + NADH + H+ (R05234, EC 1.1.1.1). Catalysed by S-(hydroxymethyl)glutathione dehydrogenase / alcohol dehydrogenase: 101844855.
- Chloroacetic acid <=> Chloroacetaldehyde. Chloroacetaldehyde + NAD+ + H2O <=> Chloroacetic acid + NADH + H+ (R05286, EC 1.2.1.3). Catalysed by aldehyde dehydrogenase (NAD+): Aldh3a2, Aldh2, Aldh1b1.
- cis-2-Chloro-4-carboxymethylenebut-2-en-1,4-olide <=> 2-Chloromaleylacetate. cis-2-Chloro-4-carboxymethylenebut-2-en-1,4-olide + H2O <=> 2-Chloromaleylacetate (R05511, EC 3.1.1.45). Catalysed by carboxymethylenebutenolidase: Cmbl.
- Reduced riboflavin <=> Riboflavin. Reduced riboflavin + NADP+ <=> Riboflavin + NADPH + H+ (R05707, EC 1.5.1.30). Catalysed by biliverdin reductase / flavin reductase: Blvrb.
- 1-Phosphatidyl-1D-myo-inositol 3,5-bisphosphate <=> 1-Phosphatidyl-1D-myo-inositol 3-phosphate. ATP + 1-Phosphatidyl-1D-myo-inositol 3-phosphate <=> ADP + 1-Phosphatidyl-1D-myo-inositol 3,5-bisphosphate (R05802, EC 2.7.1.150). Catalysed by 1-phosphatidylinositol-3-phosphate 5-kinase: Pikfyve (101835492).
- Sialyl-Tn antigen <=> Tn antigen. CMP-N-acetylneuraminate + Tn antigen <=> CMP + Sialyl-Tn antigen (R05911, EC 2.4.3.3). Catalysed by alpha-N-acetylgalactosaminide alpha-2,6-sialyltransferase (sialyltransferase 7A): St6galnac1.
- GT1aalpha <=> GD1a. CMP-N-acetylneuraminate + GD1a <=> CMP + GT1aalpha (R05945). Catalysed by N-acetylgalactosaminide alpha-2,6-sialyltransferase (sialyltransferase 7F): St6galnac6 (101836002).
- GQ1balpha <=> GT1b. CMP-N-acetylneuraminate + GT1b <=> CMP + GQ1balpha (R05951). Catalysed by N-acetylgalactosaminide alpha-2,6-sialyltransferase (sialyltransferase 7F): St6galnac6.
- GD1a <=> GM1b. CMP-N-acetylneuraminate + GM1b <=> CMP + GD1a (R05959, EC 2.4.3.7). Catalysed by N-acetylgalactosaminide alpha-2,6-sialyltransferase (sialyltransferase 7C): St6galnac3; N-acetylgalactosaminide alpha-2,6-sialyltransferase (sialyltransferase 7D): St6galnac4; N-acetylgalactosaminide alpha-2,6-sialyltransferase (sialyltransferase 7E): St6galnac5 (101833546); N-acetylgalactosaminide alpha-2,6-sialyltransferase (sialyltransferase 7F): St6galnac6.
- Forssman antigen <=> Globoside. UDP-N-acetyl-D-galactosamine + Globoside <=> UDP + Forssman antigen (R05965, EC 2.4.1.88). Catalysed by globoside alpha-N-acetylgalactosaminyltransferase: Gbgt1.
- Forssman antigen <=> Globoside. H2O + Forssman antigen <=> N-Acetyl-D-galactosamine + Globoside (R05966, EC 3.2.1.49). Catalysed by alpha-N-acetylgalactosaminidase: Naga (101840437).
- Globo-H <=> Galactosylgloboside. GDP-L-fucose + Galactosylgloboside <=> GDP + Globo-H (R05968, EC 2.4.1.69). Catalysed by galactoside 2-L-fucosyltransferase 1/2: 101823506, Fut1, Fut2.
- Sialyl-3-paragloboside <=> IV3NeuAc,III3Fuc-nLc4Cer. GDP-L-fucose + Sialyl-3-paragloboside <=> GDP + IV3NeuAc,III3Fuc-nLc4Cer (R06075, EC 2.4.1.65, 2.4.1.-). Catalysed by galactoside 3(4)-fucosyltransferase 3: 121136969, 121136970; galactoside alpha-1,3-fucosyltransferase 4: Fut4; galactoside alpha-1,3-fucosyltransferase 7: Fut7 (101825349).
- Fuc-Lc4Cer <=> Lc4Cer. GDP-L-fucose + Lc4Cer <=> GDP + Fuc-Lc4Cer (R06155, EC 2.4.1.65). Catalysed by galactoside 3(4)-fucosyltransferase 3: 121136969, 121136970.
- Type IA glycolipid <=> ALeb glycolipid. GDP-L-fucose + Type IA glycolipid <=> GDP + ALeb glycolipid (R06162, EC 2.4.1.65). Catalysed by galactoside 3(4)-fucosyltransferase 3: 121136969, 121136970.
- Type IA glycolipid <=> IV2Fuc-Lc4Cer. UDP-N-acetyl-D-galactosamine + IV2Fuc-Lc4Cer <=> UDP + Type IA glycolipid (R06167, EC 2.4.1.40). Catalysed by histo-blood group ABO system transferase: 101830897, 106022281, 110343791, 121136014, 121140321, 121140322.
- L-Allothreonine <=> Glycine. L-Allothreonine <=> Glycine + Acetaldehyde (R06171, EC 4.1.2.48). Catalysed by threonine aldolase: 101842867.
- Type II A antigen <=> IV2Fuc-nLc4Cer. UDP-N-acetyl-D-galactosamine + IV2Fuc-nLc4Cer <=> UDP + Type II A antigen (R06187, EC 2.4.1.40). Catalysed by histo-blood group ABO system transferase: 101830897, 106022281, 110343791, 121136014, 121140321, 121140322.
- Gal-TypeIIA glycolipid <=> Type IIIH glycolipid. GDP-L-fucose + Gal-TypeIIA glycolipid <=> GDP + Type IIIH glycolipid (R06031, EC 2.4.1.69). Catalysed by galactoside 2-L-fucosyltransferase 1/2: 101823506, Fut1, Fut2.
- Type IIIH glycolipid <=> Type IIIA glycolipid. UDP-N-acetyl-D-galactosamine + Type IIIH glycolipid <=> UDP + Type IIIA glycolipid (R06197, EC 2.4.1.40). Catalysed by histo-blood group ABO system transferase: 101830897, 106022281, 110343791, 121136014, 121140321, 121140322.
- 20-HETE <=> Arachidonate. Arachidonate + [Reduced NADPH---hemoprotein reductase] + Oxygen <=> 20-HETE + [Oxidized NADPH---hemoprotein reductase] + H2O (R07041, EC 1.14.14.80). Catalysed by long-chain fatty acid omega-monooxygenase: 101822692; long-chain fatty acid omega-monooxygenase: 101823194, 101832451, 101832714, 101844652, 121132790.
- 11H-14,15-EETA <=> 15(S)-HPETE. 15(S)-HPETE <=> 11H-14,15-EETA (R07043, EC 1.14.14.1). Catalysed by cytochrome P450 family 2 subfamily C: 101823450, 101829294, 101830378, 101831088, 101831527, 101832144, 101832611, 101841752, 101842021; cytochrome P450 family 2 subfamily J: 101830438, 101830700, 101841191, 101841462.
- 15(S)-HPETE <=> Arachidonate. Arachidonate + Oxygen <=> 15(S)-HPETE (R01593, EC 1.13.11.33). Catalysed by arachidonate 15-lipoxygenase (second type) / 8-lipoxygenase (S-type): Alox15b.
- 15(S)-HPETE <=> (15S)-15-Hydroxy-5,8,11-cis-13-trans-eicosatetraenoate. 2 Glutathione + 15(S)-HPETE <=> Glutathione disulfide + (15S)-15-Hydroxy-5,8,11-cis-13-trans-eicosatetraenoate + H2O (R07035, EC 1.11.1.12). Catalysed by phospholipid-hydroperoxide glutathione peroxidase: Gpx4.
- 15(S)-HPETE <=> 15H-11,12-EETA (R07042, EC 1.14.14.1). Catalysed by cytochrome P450 family 2 subfamily C: 101823450, 101829294, 101830378, 101831088, 101831527, 101832144, 101832611, 101841752, 101842021; cytochrome P450 family 2 subfamily J: 101830438, 101830700, 101841191, 101841462.
- 15H-11,12-EETA <=> 11,12,15-THETA. 15H-11,12-EETA + H2O <=> 11,12,15-THETA (R07044, EC 1.14.14.1). Catalysed by cytochrome P450 family 2 subfamily J: 101830438, 101830700, 101841191, 101841462.
- 11H-14,15-EETA <=> 11,14,15-THETA. 11H-14,15-EETA + H2O <=> 11,14,15-THETA (R07045, EC 1.14.14.1). Catalysed by cytochrome P450 family 2 subfamily J: 101830438, 101830700, 101841191, 101841462.
- 19(S)-HETE <=> Arachidonate. Arachidonate + [Reduced NADPH---hemoprotein reductase] + Oxygen <=> 19(S)-HETE + [Oxidized NADPH---hemoprotein reductase] + H2O (R07046, EC 1.14.14.1, 1.14.14.80, 1.14.14.-). Catalysed by cytochrome P450 family 2 subfamily E1: 101843716; cytochrome P450 family 2 subfamily J: 101830438, 101830700, 101841191, 101841462; long-chain fatty acid omega-monooxygenase: 101822692; long-chain fatty acid omega-monooxygenase: 101823194, 101832451, 101832714, 101844652, 121132790.
- 9(10)-EpOME <=> Linoleate. Linoleate + Oxygen + NADPH + H+ <=> 9(10)-EpOME + NADP+ + H2O (R07055, EC 1.14.14.1, 1.14.14.-). Catalysed by cytochrome P450 family 1 subfamily A2: 101825565; cytochrome P450 family 2 subfamily C: 101823450, 101829294, 101830378, 101831088, 101831527, 101832144, 101832611, 101841752, 101842021; cytochrome P450 family 2 subfamily E1: 101843716; cytochrome P450 family 2 subfamily J: 101830438, 101830700, 101841191, 101841462; cytochrome P450 family 3 subfamily A: 101831686, 101831958, 101832126, 101836914, 101839056.
- 12(13)-EpOME <=> Linoleate. Linoleate + Oxygen + NADPH + H+ <=> 12(13)-EpOME + NADP+ + H2O (R07056, EC 1.14.14.1, 1.14.14.-). Catalysed by cytochrome P450 family 1 subfamily A2: 101825565; cytochrome P450 family 2 subfamily C: 101823450, 101829294, 101830378, 101831088, 101831527, 101832144, 101832611, 101841752, 101842021; cytochrome P450 family 2 subfamily E1: 101843716; cytochrome P450 family 2 subfamily J: 101830438, 101830700, 101841191, 101841462; cytochrome P450 family 3 subfamily A: 101831686, 101831958, 101832126, 101836914, 101839056.
- 1-(1-Alkenyl)-sn-glycero-3-phosphoethanolamine <=> O-1-Alk-1-enyl-2-acyl-sn-glycero-3-phosphoethanolamine. O-1-Alk-1-enyl-2-acyl-sn-glycero-3-phosphoethanolamine + H2O <=> 1-(1-Alkenyl)-sn-glycero-3-phosphoethanolamine + Carboxylate (R07379, EC 3.1.1.4). Catalysed by secretory phospholipase A2: Pla2g12b, Pla2g1b, 101825945, 101826201, Pla2g12a, 101826466, Pla2g2a, Pla2g3, Pla2g2c, Pla2g2f, Pla2g5, Pla2g2d, Pla2g2e, Pla2g10, 121134044, 121143875; phospholipase B1, membrane-associated: Plb1; cytosolic phospholipase A2: Pla2g4f, Pla2g4a, Pla2g4e, 101830126, Pla2g4d, Pla2g4b; calcium-independent phospholipase A2: Pla2g6; HRAS-like suppressor 3: 101830643.
- 1-(1-Alkenyl)-sn-glycero-3-phosphoethanolamine <=> 1-(1-Alkenyl)-sn-glycerol. 1-(1-Alkenyl)-sn-glycero-3-phosphoethanolamine + H2O <=> 1-(1-Alkenyl)-sn-glycerol + Ethanolamine phosphate (R07380, EC 3.1.4.-). Catalysed by ectonucleotide pyrophosphatase/phosphodiesterase family member 6: Enpp6 (101825633).
- 1-(1-Alkenyl)-sn-glycero-3-phosphoethanolamine <=> 1-(1-Alkenyl)-sn-glycero-3-phosphate. 1-(1-Alkenyl)-sn-glycero-3-phosphoethanolamine + H2O <=> 1-(1-Alkenyl)-sn-glycero-3-phosphate + Ethanolamine (R07388, EC 3.1.4.39). Catalysed by ectonucleotide pyrophosphatase/phosphodiesterase family member 2: Enpp2 (101829557); lysophospholipase D: 101835514, Gdpd3 (101841406), Gdpd1 (101844402).
- (R)-Lipoate <=> Lipoyl-AMP. ATP + (R)-Lipoate <=> Diphosphate + Lipoyl-AMP (R07770, EC 6.3.1.20). Catalysed by medium-chain acyl-CoA ligase / lipoate-activating enzyme: Acsm1.
- 4-Fluoromuconolactone <=> 2-Maleylacetate. 4-Fluoromuconolactone + H2O <=> 2-Maleylacetate + Hydrofluoric acid (R08121, EC 3.1.1.45). Catalysed by carboxymethylenebutenolidase: Cmbl.
- 9-cis-Retinol <=> 9-cis-Retinal. 9-cis-Retinol + NAD+ <=> 9-cis-Retinal + NADH + H+ (R08382, EC 1.1.1.315). Catalysed by 11-cis-retinol dehydrogenase / 3alpha-hydroxysteroid dehydrogenase: Rdh5.
- 9-cis-Retinal <=> 9-cis-Retinoic acid. 9-cis-Retinal + Oxygen + H2O <=> 9-cis-Retinoic acid + Hydrogen peroxide (R08384, EC 1.2.3.1). Catalysed by aldehyde oxidase: 101823275, 101823544, 101823809, 101842897.
- 9-cis-Retinal <=> 9-cis-Retinoic acid. 9-cis-Retinal + NAD+ + H2O <=> 9-cis-Retinoic acid + NADH + H+ (R08385, EC 1.2.1.36). Catalysed by retinal dehydrogenase: 101822890, Aldh1a3, Aldh1a2, 101832671, 101835395.
- 9-cis-Retinol <=> 9-cis-Retinal. 9-cis-Retinol + NADP+ <=> 9-cis-Retinal + NADPH + H+ (R08383, EC 1.1.1.-). Catalysed by dehydrogenase/reductase SDR family member 4: 101833108; retinol dehydrogenase 11: Rdh11; retinol dehydrogenase 12: Rdh12.
- 5alpha-Pregnane-3,20-dione <=> Allopregnanolone. 5alpha-Pregnane-3,20-dione + NADPH + H+ <=> Allopregnanolone + NADP+ (R08957, EC 1.1.1.213). Catalysed by aldo-keto reductase family 1 member C3: 101841267.
